One subsystem of AGORA2 Streptococcus mutans N34, a genome-scale metabolic model of Streptococcus mutans N34, version 2.01: 8 reactions and 9 genes.

1. Alanine Racemase, EC 5.1.1.1
   L-alanine <-> D-alanine  (cytosol)
   Genes: 857131.3.89.peg

2. D-alanine--D-alanine ligase (EC 6.3.2.4)
   2 D-alanine + ATP -> ADP + D-Alanyl-D-alanine + H+ + phosphate  (cytosol)

3. N-Acetyl-L-Aspartate Amidohydrolase, EC 3.5.1.15
   N-acetyl-L-aspartate(2-) + H2O -> Acetate + L-aspartate  (cytosol)
   Genes: SMU66_RS08965

4. Argininosuccinate Synthase, EC 6.3.4.5
   L-aspartate + ATP + L-citrulline -> AMP + N(omega)-(L-Arginino)succinate + H+ + Diphosphate  (cytosol)
   Genes: 857131.3.501_23.peg

5. Argininosuccinate Lyase, EC 4.3.2.1
   N(omega)-(L-Arginino)succinate <-> L-arginine + Fumarate  (cytosol)
   Genes: 857131.3.1453_25.peg or 857131.3.502_26.peg

6. Asparagine Synthase (Glutamine-Hydrolysing), EC 6.3.5.4
   L-aspartate + ATP + L-glutamine + H2O -> AMP + L-asparagine + L-glutamate + H+ + Diphosphate  (cytosol)

7. L-Asparagine Amidohydrolase / Cyanoamino Acid Metabolism / Nitrogen Metabolism Ec:3.5.1.1 Ec:3.5.1.38
   L-asparagine + H2O -> L-aspartate + Ammonium  (cytosol)
   Genes: 857131.3.86_15.peg

8. Aspartate Transaminase, EC 2.6.1.1
   2-Oxoglutarate + L-aspartate <-> L-glutamate + Oxaloacetate  (cytosol)
   Genes: 857131.3.1713.peg or 857131.3.830.peg or 857131.3.876.peg

Subsystem: Alanine and aspartate metabolism